Exchange and demand reactions in an organism or community that the file does not name
Subsystem of 709_or_mb1_mdr_rdr_dp_mb2_lib_bz_fix (JorgeAEP/JorgeEspejel_MasterThesis), a genome-scale metabolic model of an organism or community that the file does not name. It holds 274 reactions.

Boundary reactions, extracellular space, both ways: 1,4-alpha-D-glucan; 2',3'-Cyclic AMP; 2',3'-Cyclic CMP; 2',3'-Cyclic GMP; 2',3'-Cyclic UMP; 2-3-dihydroxybenzoylserine trimer; 2,5-diketo-D-gluconate; 2-Aminoethylphosphonate; 2 Hydroxymethyl phenol; N 2 methyl 3 5 dinitrophenyl 4 methyl 3 5 dinitroaniline; D-Glycerate 2-phosphate; 2-Phosphoglycolate; N N bis 3 5 dinitrotolyl amine; 3 AMP; 3 CMP; 3-Methylbutanoic acid; 3-Phospho-D-glycerate; 3 UMP; 4-Aminobutanoate; 4-Amino-5-hydroxymethyl-2-methylpyrimidine; 4-Hydroxyphenylacetate; Trans 4 Hydroxy L proline; 5-Dehydro-D-gluconate; L-Cysteate; L Arabinitol; Acetate; Acetoacetate; Acetaldehyde; N-Acetyl-D-glucosamine; N-Acetyl-D-mannosamine; R Acetoin; 2-Oxoglutarate; Beta-Alanine; Ala L asp L; Ala L glu L; Ala-L-Thr-L; D-Alanine; L-Alanine; Ala-Gln; Ala-His; Ala-Leu; L-alanylglycine; L alaninylhistidine; L alaninylleucine; L alaninylthreonine; L alaninyltryptophan; AMP; N-Acetyl-D-glucosamine(anhydrous)N-Acetylmuramic acid; Arbutin; L-Arginine; L-Asparagine; Arsenite; Arsenate; D-Aspartate; L-Aspartate; (R)-3-Hydroxybutanoate; Biotin; Butyrate (n-C4:0); Butanesulfonate; Benzoate; Calcium; Cadmium; Cellobiose; Cys Gly; Choline; Citrate; Chloride; Carboxymycobactin T (R=8 carbon, final carbon is carboxyl group); CMP; CO2; Carbon monoxide; Co2+; Copper; Cu+; L-Cysteine; Cytidine; Diacetylchitobiose; Deoxyadenosine; DAMP; DCMP; Deoxycytidine; Dextrin; DGMP; Deoxyguanosine; DIMP C10H12N4O7P; Deoxyinosine; Deoxyribose; DTMP; DUMP; Deoxyuridine; Ethanolamine; Ethanesulfonate; Ethanol; Fe2+; Iron (Fe3+); Iron III chelated mycobactin T; Ferrypyoverdine P putida KT2440 specific; Folate; Formate; D-Fructose; L-fuculose; Fumarate; Sn-Glycero-3-phosphocholine; Glycerophosphoglycerol; Sn-Glycero-3-phospho-1-inositol; Glycerophosphoserine; Beta D-Galactose; Galactomannan(n=4 repeat units mannose, alpha-1,4 man); Galactomannan(n=6 repeat units mannose, alpha-1,4 man); Galactitol; D-Galacturonate; D-Glucosamine; D-Glucose; Alpha D-glucose; Glucomannan (n=4 repeat units, glc beta-1,4 man); Glucomannan (n=6 repeat units, glc beta-1,4 man); D Gluconate; D-Gluconate; D-Glucuronate; L-Glutamine; L-Glutamate; Glutarate; Gly asn L; Gly asp L; Gly-Cys; Glycine; Gly-Gln; Gly glu L; Gly-Leu; Gly-Met; Gly-Phe; Gly pro L C7H12N2O3; Gly-Tyr; D-Glyceraldehyde; Glycine betaine; Glycerol 3-phosphate; Glycerol; Glycolate; L glycinylglutamine; L glycinylglutamate; Glycylglycine; Glycine-glycine-glutamine tripeptide; L Glycinylmethionine; Glycylphenylalanine; L glycinylserine; GMP; Guanosine; Oxidized glutathione; Reduced glutathione; Guanine.
Boundary reactions, extracellular space, both ways: Hydrogen; Hydrogen peroxide; H2O; Hydrogen sulfide; H+; Hydroxylamine; Bicarbonate; Hexanesulfonate; L-Histidine; L histidinylglycine; L histidinylhistidine; Hydroquinone; Hexanoate (n-C6:0); Hypoxanthine; L-Isoleucine; IMP; Myo-Inositol; Inosine; Isethionic acid; Iron bound extracellular staphyloferrin A; Iron bound extracellular staphyloferrin B; Isethionate; Potassium; D-Lactate; L-Lactate; Lactose; L-Leucine; Leucylleucine; Lipoate; L-Lysine; Lysine-glutamine-glycine tripeptide; L-Malate; Maltose; Maltohexaose; Maltotriose; D-Mannose; Mycobactin T; Methanol; Met L ala L C8H16N2O3S; D-Methionine; L-Methionine; L methionine R oxide; L Methionine S oxide; L-methionine-R-sulfoxide; L-Methionine Sulfoxide; Magnesium; Manganese; D-Mannitol; Molybdate; Methanesulfonate; Nitrogen; Sodium; Nicotinate; Ammonium; Nickel; Nitrite; Nitrate; O2; Ornithine; Oxalate; Phenylacetaldehyde; Phosphoenolpyruvate; L-Phenylalanine; Protoheme; Phosphate; Pimelate; (R)-Pantothenate; Propionate (n-C3:0); Diphosphate; L-Proline; L-Prolinylglycine; Proline-histidine-glutamine tripeptide; Putrescine; Pyoverdine P putida specific; Pyruvate; D-Ribose; Riboflavin; L-Rhamnose; Sulfur; Salicylate; Salmochelin-S2; Salmochelin-S4-Fe-III; Salicin; D-Sorbitol; D-Serine; L-Serine; Serine-glutamine-glycine tripeptide; Sulfite; Sulfate; Spermidine; Staphyloferrin A; Staphyloferrin B; Succinate; Sucrose; Sulfoacetate; Taurine; Thiamin; L-Threonine; Thymine; Thymidine; 2 4 6 Trinitrotoluene; Toluene; Trehalose; L-Tryptophan; Thiosulfate; L-Tyrosine; Undecaprenyl diphosphate; Undecaprenyl phosphate; UMP; Uracil; Urate; Uridine; L-Valine; Xanthine; Xanthosine 5'-phosphate; Xanthosine; D-Xylose; Zinc.
Boundary reactions, cytosol, leaves the system: 4-Hydroxy-benzyl alcohol; S-Adenosyl-4-methylthio-2-oxobutanoate; Heme O C49H56FeN4O5; Lipoate (protein bound); Molybdate; Siroheme.